One subsystem of AGORA2 Escherichia coli KTE106, a genome-scale metabolic model of Escherichia coli KTE106, version 2.01: 8 reactions and 8 genes.

1. CMP-N-acetylneuraminate:alpha-N-acetylneuraminyl-2,3-beta-D-galactoside alpha-2,8-N-acetylneuraminyltransferase
   CMP-N-acetyl-beta-neuraminate(2-) + alpha-N-acetylneuraminosyl-(2->3)-beta-D-galactosyl-(1->4)-beta-D-glucosylceramide(1-) <-> CMP + GD3 + H+  (cytosol)
   Genes: WI9_RS22755

2. CMP-N-acetylneuraminate:alpha-N-acetylneuraminyl-2,3-beta-D-galactoside alpha-2,8-N-acetylneuraminyltransferase
   alpha-N-Acetylneuraminyl-2,3-beta-D-galactosyl-R + CMP-N-acetyl-beta-neuraminate(2-) <-> alpha-N-Acetylneuraminyl-2,8-alpha-N-acetylneuraminyl-2,3-beta-D- galactosyl-R + CMP + H+  (cytosol)
   Genes: WI9_RS22755

3. Acylneuraminyl hydrolase
   N-acetylneuraminate + GT1b <-> GQ1 + H2O  (cytosol)
   Genes: WP_000871487.1

4. Acylneuraminyl hydrolase
   N-acetylneuraminate + D-galactosyl-N-acylsphingosine + H+ <-> N-Acetylneuraminyl-Galactosylceramide + H2O  (cytosol)
   Genes: WP_000871487.1

5. beta-L-galactose-1-phosphate phosphohydrolase
   D-galactopyranose 1-phosphate + H2O <-> L-Galactose + phosphate  (cytosol)
   Genes: WP_001298457.1

6. Dolichyl-beta-D-mannosyl-phosphate dolichylphosphohydrolase
   Dolichyl phosphate D-mannose, human liver homolog + 10 H2O <-> dolichyl phosphate(2-) + 10 H+ + 10 D-Mannose  (cytosol)
   Genes: WP_001329855.1

7. D-Galactosyl-N-acetyl-D-galactosaminyl-(N-acetylneuraminyl)-D- galactosyl-D-glucosylceramide galactohydrolase
   ganglioside GM1 + H2O <-> N-Acetyl-D-galactosaminyl-1,4-beta-N-acetylneuraminyl-2,3-alpha-D- galactosyl-1,4-beta-D-glucosylceramide + D-Galactose  (cytosol)
   Genes: WI9_RS23235 or WP_001535845.1

8. UDP-alpha-D-galactose:D-galactosyl-(1->4)-beta-D-glucosyl-R 3-beta-galactosyltransferase
   D-Galactosyl-1,4-beta-D-glucosyl-R + UDP-D-galactose(2-) <-> D-Galactosyl-1,3-beta-D-galactosyl-1,4-beta-D-glucosyl-R + H+ + UDP  (cytosol)
   Genes: WP_000139678.1 or WI9_RS01350

Genes: WI9_RS22755, WP_000871487.1, WP_001298457.1, WP_001329855.1, WI9_RS23235, WP_001535845.1, WP_000139678.1, WI9_RS01350

Subsystem: N-glycan degradation